One subsystem of Bacteroides (TobyL98/RP2_gutFBA), a genome-scale metabolic model of Phocaeicola vulgatus ATCC 8482: 108 reactions and 10 genes.

1. 2-methylpropionyl-ACPmalonyl-[acyl-carrier-protein] C-acyltransferase (decarboxylating)
   H+ + Malonyl-[acyl-carrier protein] + 2-methylpropionyl-ACP,isobutyryl-ACP -> acyl carrier protein + 4-methyl-3-oxo-pentanoyl-ACP + CO2  (cytosol)
   Genes: 435590.12.peg.484 and (435590.12.peg.1081 or 435590.12.peg.1113 or 435590.12.peg.1079)

2. 4-methyl-3-oxo-pentanoyl-ACPNADP+ oxidoreductase
   H+ + NADPH + 4-methyl-3-oxo-pentanoyl-ACP <-> NADP+ + 4-methyl-3-hydroxy-pentanoyl-ACP  (cytosol)
   Genes: 435590.12.peg.1082 or 435590.12.peg.411 or 435590.12.peg.1072

3. 4-methyl-3-hydroxy-pentanoyl-ACP hydro-lyase
   4-methyl-3-hydroxy-pentanoyl-ACP -> H2O + 4-methyl-trans-pent-2-enoyl-ACP  (cytosol)
   Genes: 435590.12.peg.102

4. 4-methyl-trans-pent-2-enoyl-ACPNAD+ oxidoreductase (A-specific)
   H+ + 4-methyl-trans-pent-2-enoyl-ACP + NADH -> 4-methyl-pentanoyl-ACP + NAD+  (cytosol)
   Genes: 435590.12.peg.2124

5. 4-methyl-pentanoyl-ACPmalonyl-[acyl-carrier-protein] C-acyltransferase (decarboxylating)
   H+ + Malonyl-[acyl-carrier protein] + 4-methyl-pentanoyl-ACP -> acyl carrier protein + 6-methyl-3-oxo-heptanoyl-ACP + CO2  (cytosol)
   Genes: 435590.12.peg.484 and (435590.12.peg.1081 or 435590.12.peg.1113 or 435590.12.peg.1079)

6. 6-methyl-3-oxo-heptanoyl-ACPNADP+ oxidoreductase
   H+ + NADPH + 6-methyl-3-oxo-heptanoyl-ACP <-> NADP+ + 6-methyl-3-hydroxy-heptanoyl-ACP  (cytosol)
   Genes: 435590.12.peg.1082 or 435590.12.peg.411 or 435590.12.peg.1072

7. 6-methyl-3-hydroxy-heptanoyl-ACP hydro-lyase
   6-methyl-3-hydroxy-heptanoyl-ACP -> H2O + 6-methyl-trans-hept-2-enoyl-ACP  (cytosol)
   Genes: 435590.12.peg.102

8. 6-methyl-trans-hept-2-enoyl-ACPNAD+ oxidoreductase (A-specific)
   H+ + 6-methyl-trans-hept-2-enoyl-ACP + NADH -> 6-methyl-heptanoyl-ACP + NAD+  (cytosol)
   Genes: 435590.12.peg.2124

9. 6-methyl-heptanoyl-ACPmalonyl-[acyl-carrier-protein] C-acyltransferase (decarboxylating)
   H+ + Malonyl-[acyl-carrier protein] + 6-methyl-heptanoyl-ACP -> acyl carrier protein + 8-methyl-3-oxo-nonanoyl-ACP + CO2  (cytosol)
   Genes: 435590.12.peg.484 and (435590.12.peg.1081 or 435590.12.peg.1113 or 435590.12.peg.1079)

10. 8-methyl-3-oxo-nonanoyl-ACPNADP+ oxidoreductase
   H+ + NADPH + 8-methyl-3-oxo-nonanoyl-ACP <-> NADP+ + 8-methyl-3-hydroxy-nonanoyl-ACP  (cytosol)
   Genes: 435590.12.peg.1082 or 435590.12.peg.411 or 435590.12.peg.1072

11. 8-methyl-3-hydroxy-nonanoyl-ACP hydro-lyase
   8-methyl-3-hydroxy-nonanoyl-ACP -> H2O + 8-methyl-trans-non-2-enoyl-ACP  (cytosol)
   Genes: 435590.12.peg.102

12. 8-methyl-trans-non-2-enoyl-ACPNAD+ oxidoreductase (A-specific)
   H+ + 8-methyl-trans-non-2-enoyl-ACP + NADH -> 8-methyl-nonanoyl-ACP + NAD+  (cytosol)
   Genes: 435590.12.peg.2124

13. 8-methyl-nonanoyl-ACPmalonyl-[acyl-carrier-protein] C-acyltransferase (decarboxylating)
   H+ + Malonyl-[acyl-carrier protein] + 8-methyl-nonanoyl-ACP -> acyl carrier protein + 10-methyl-3-oxo-undecanoyl-ACP + CO2  (cytosol)
   Genes: 435590.12.peg.484 and (435590.12.peg.1081 or 435590.12.peg.1113 or 435590.12.peg.1079)

14. 10-methyl-3-oxo-undecanoyl-ACPNADP+ oxidoreductase
   H+ + NADPH + 10-methyl-3-oxo-undecanoyl-ACP <-> NADP+ + 10-methyl-3-hydroxy-undecanoyl-ACP  (cytosol)
   Genes: 435590.12.peg.1082 or 435590.12.peg.411 or 435590.12.peg.1072

15. 10-methyl-3-hydroxy-undecanoyl-ACP hydro-lyase
   10-methyl-3-hydroxy-undecanoyl-ACP -> H2O + 10-methyl-trans-undec-2-enoyl-ACP  (cytosol)
   Genes: 435590.12.peg.102

16. 10-methyl-trans-undec-2-enoyl-ACPNAD+ oxidoreductase (A-specific)
   H+ + 10-methyl-trans-undec-2-enoyl-ACP + NADH -> 10-methyl-undecanoyl-ACP + NAD+  (cytosol)
   Genes: 435590.12.peg.2124

17. 10-methyl-undecanoyl-ACPmalonyl-[acyl-carrier-protein] C-acyltransferase (decarboxylating)
   H+ + Malonyl-[acyl-carrier protein] + 10-methyl-undecanoyl-ACP -> acyl carrier protein + 12-methyl-3-oxo-tridecanoyl-ACP + CO2  (cytosol)
   Genes: 435590.12.peg.484 and (435590.12.peg.1081 or 435590.12.peg.1113 or 435590.12.peg.1079)

18. 12-methyl-3-oxo-tridecanoyl-ACPNADP+ oxidoreductase
   H+ + NADPH + 12-methyl-3-oxo-tridecanoyl-ACP <-> NADP+ + 12-methyl-3-hydroxy-tridecanoyl-ACP  (cytosol)
   Genes: 435590.12.peg.1082 or 435590.12.peg.411 or 435590.12.peg.1072

19. 12-methyl-3-hydroxy-tridecanoyl-ACP hydro-lyase
   12-methyl-3-hydroxy-tridecanoyl-ACP -> H2O + 12-methyl-trans-tridec-2-enoyl-ACP  (cytosol)
   Genes: 435590.12.peg.102

20. 12-methyl-trans-tridec-2-enoyl-ACPNAD+ oxidoreductase (A-specific)
   H+ + 12-methyl-trans-tridec-2-enoyl-ACP + NADH -> 12-methyl-tridecanoyl-ACP + NAD+  (cytosol)
   Genes: 435590.12.peg.2124

21. 12-methyl-tridecanoyl-ACPmalonyl-[acyl-carrier-protein] C-acyltransferase (decarboxylating)
   H+ + Malonyl-[acyl-carrier protein] + 12-methyl-tridecanoyl-ACP -> acyl carrier protein + 14-methyl-3-oxo-pentadecanoyl-ACP + CO2  (cytosol)
   Genes: 435590.12.peg.484 and (435590.12.peg.1081 or 435590.12.peg.1113 or 435590.12.peg.1079)

22. 14-methyl-3-oxo-pentadecanoyl-ACPNADP+ oxidoreductase
   H+ + NADPH + 14-methyl-3-oxo-pentadecanoyl-ACP <-> NADP+ + 14-methyl-3-hydroxy-pentadecanoyl-ACP  (cytosol)
   Genes: 435590.12.peg.1082 or 435590.12.peg.411 or 435590.12.peg.1072

23. 14-methyl-3-hydroxy-pentadecanoyl-ACP hydro-lyase
   14-methyl-3-hydroxy-pentadecanoyl-ACP -> H2O + 14-methyl-trans-pentadec-2-enoyl-ACP  (cytosol)
   Genes: 435590.12.peg.102

24. 14-methyl-trans-pentadec-2-enoyl-ACPNAD+ oxidoreductase (A-specific)
   H+ + 14-methyl-trans-pentadec-2-enoyl-ACP + NADH -> NAD+ + 14-methyl-pentadecanoyl-ACP  (cytosol)
   Genes: 435590.12.peg.2124

25. acyl-[acyl-carrier-protein] synthetase  (n-C18:0), EC 6.2.1.20
   acyl carrier protein + ATP + octadecanoate (n-C18:0) -> AMP + Diphosphate + Octadecanoyl-ACP (n-C18:0ACP)  (cytosol)

26. acyl-[acyl-carrier-protein] synthetase  (n-C12:0), EC 6.2.1.
   acyl carrier protein + ATP + laurate -> Dodecanoyl-ACP (n-C12:0ACP) + AMP + Diphosphate  (cytosol)

27. 3-oxoacyl-[acyl-carrier-protein] synthase (n-C14:0), EC 2.3.1.86
   H+ + Malonyl-[acyl-carrier protein] + Dodecanoyl-ACP (n-C12:0ACP) -> acyl carrier protein + 3-Oxotetradecanoyl-[acyl-carrier protein] + CO2  (cytosol)
   Genes: (435590.12.peg.484 and (435590.12.peg.1081 or 435590.12.peg.1113 or 435590.12.peg.1079)) or 435590.12.peg.1073

28. 3-oxoacyl-[acyl-carrier-protein] reductase (n-C14:0), EC 1.1.1.100, 2.3.1.-, 2.3.1.85
   H+ + NADPH + 3-Oxotetradecanoyl-[acyl-carrier protein] <-> NADP+ + (R)-3-Hydroxytetradecanoyl-[acyl-carrier protein]  (cytosol)
   Genes: 435590.12.peg.1082 or 435590.12.peg.411 or 435590.12.peg.1072

29. 3-hydroxyacyl-[acyl-carrier-protein] dehydratase (n-C14:0), EC 2.3.1.-, 2.3.1.85, 2.3.1.86
   (R)-3-Hydroxytetradecanoyl-[acyl-carrier protein] -> H2O + trans-Tetradec-2-enoyl-[acyl-carrier protein]  (cytosol)
   Genes: 435590.12.peg.102

30. enoyl-[acyl-carrier-protein] reductase (NADH) (n-C14:0), EC 2.3.1.-
   H+ + trans-Tetradec-2-enoyl-[acyl-carrier protein] + NADH -> Myristoyl-ACP (n-C14:0ACP) + NAD+  (cytosol)
   Genes: 435590.12.peg.2124

31. 3-oxoacyl-[acyl-carrier-protein] synthase (n-C16:0), EC 2.3.1.86
   H+ + Malonyl-[acyl-carrier protein] + Myristoyl-ACP (n-C14:0ACP) -> acyl carrier protein + 3-Oxohexadecanoyl-[acyl-carrier protein] + CO2  (cytosol)
   Genes: (435590.12.peg.484 and (435590.12.peg.1081 or 435590.12.peg.1113 or 435590.12.peg.1079)) or 435590.12.peg.1073

32. 3-oxoacyl-[acyl-carrier-protein] reductase (n-C16:0), EC 1.1.1.100, 2.3.1.-, 2.3.1.85
   H+ + NADPH + 3-Oxohexadecanoyl-[acyl-carrier protein] <-> NADP+ + R-3-hydroxypalmitoyl-[acyl-carrier protein]  (cytosol)
   Genes: 435590.12.peg.1082 or 435590.12.peg.411 or 435590.12.peg.1072

33. 3-hydroxyacyl-[acyl-carrier-protein] dehydratase (n-C16:0), EC 2.3.1.-, 2.3.1.85, 2.3.1.86
   R-3-hydroxypalmitoyl-[acyl-carrier protein] -> H2O + trans-Hexadec-2-enoyl-[acyl-carrier protein]  (cytosol)
   Genes: 435590.12.peg.102

34. enoyl-[acyl-carrier-protein] reductase (NADH) (n-C16:0), EC 1.3.1.9
   H+ + trans-Hexadec-2-enoyl-[acyl-carrier protein] + NADH -> Palmitoyl-ACP (n-C16:0ACP) + NAD+  (cytosol)
   Genes: 435590.12.peg.2124

35. 3-oxoacyl-[acyl-carrier-protein] synthase (n-C18:0), EC 2.3.1.41
   H+ + Malonyl-[acyl-carrier protein] + Palmitoyl-ACP (n-C16:0ACP) -> acyl carrier protein + 3-Oxooctadecanoyl-[acyl-carrier protein] + CO2  (cytosol)
   Genes: 435590.12.peg.484 and (435590.12.peg.1081 or 435590.12.peg.1113 or 435590.12.peg.1079)

36. 3-oxoacyl-[acyl-carrier-protein] reductase (n-C18:0), EC 1.1.1.100
   H+ + NADPH + 3-Oxooctadecanoyl-[acyl-carrier protein] <-> NADP+ + (R)-3-Hydroxyoctadecanoyl-[acyl-carrier protein]  (cytosol)
   Genes: 435590.12.peg.1082 or 435590.12.peg.411 or 435590.12.peg.1072

37. 3-hydroxyacyl-[acyl-carrier-protein] dehydratase (n-C18:0), EC 2.3.1.-, 4.2.1.-, 4.2.1.61
   (R)-3-Hydroxyoctadecanoyl-[acyl-carrier protein] -> H2O + trans-octadec-2-enoyl-[acyl-carrier protein]  (cytosol)
   Genes: 435590.12.peg.102

38. enoyl-[acyl-carrier-protein] reductase (NADH) (n-C18:0), EC 1.3.1.9
   H+ + trans-octadec-2-enoyl-[acyl-carrier protein] + NADH -> Octadecanoyl-ACP (n-C18:0ACP) + NAD+  (cytosol)
   Genes: 435590.12.peg.2124

39. 3-hydroxy-palmetoyl-ACP synthesis
   2 H+ + NADPH + Malonyl-[acyl-carrier protein] + Myristoyl-ACP (n-C14:0ACP) -> NADP+ + acyl carrier protein + R-3-hydroxypalmitoyl-[acyl-carrier protein] + CO2  (cytosol)

40. 3-hydroxy-myristoyl-ACP synthesis
   2 H+ + NADPH + Malonyl-[acyl-carrier protein] + Dodecanoyl-ACP (n-C12:0ACP) -> NADP+ + acyl carrier protein + (R)-3-Hydroxytetradecanoyl-[acyl-carrier protein] + CO2  (cytosol)

41. 3-methylbutanoyl-ACPmalonyl-[acyl-carrier-protein] C-acyltransferase (decarboxylating)
   H+ + Malonyl-[acyl-carrier protein] + 3-methylbutanoyl-ACP,isovaleryl-ACP -> acyl carrier protein + 5-methyl-3-oxo-hexanoyl-ACP + CO2  (cytosol)
   Genes: 435590.12.peg.484 and (435590.12.peg.1081 or 435590.12.peg.1113 or 435590.12.peg.1079)

42. 5-methyl-3-oxo-hexanoyl-ACPNADP+ oxidoreductase
   H+ + NADPH + 5-methyl-3-oxo-hexanoyl-ACP <-> NADP+ + 5-methyl-3-hydroxy-hexanoyl-ACP  (cytosol)
   Genes: 435590.12.peg.1082 or 435590.12.peg.411 or 435590.12.peg.1072

43. 5-methyl-3-hydroxy-hexanoyl-ACP hydro-lyase
   5-methyl-3-hydroxy-hexanoyl-ACP -> H2O + 5-methyl-trans-hex-2-enoyl-ACP  (cytosol)
   Genes: 435590.12.peg.102

44. 5-methyl-trans-hex-2-enoyl-ACPNAD+ oxidoreductase (A-specific)
   H+ + 5-methyl-trans-hex-2-enoyl-ACP + NADH -> 5-methyl-hexanoyl-ACP + NAD+  (cytosol)
   Genes: 435590.12.peg.2124

45. 5-methyl-hexanoyl-ACPmalonyl-[acyl-carrier-protein] C-acyltransferase (decarboxylating)
   H+ + Malonyl-[acyl-carrier protein] + 5-methyl-hexanoyl-ACP -> acyl carrier protein + 7-methyl-3-oxo-octanoyl-ACP + CO2  (cytosol)
   Genes: 435590.12.peg.484 and (435590.12.peg.1081 or 435590.12.peg.1113 or 435590.12.peg.1079)

46. 7-methyl-3-oxo-octanoyl-ACPNADP+ oxidoreductase
   H+ + NADPH + 7-methyl-3-oxo-octanoyl-ACP <-> NADP+ + 7-methyl-3-hydroxy-octanoyl-ACP  (cytosol)
   Genes: 435590.12.peg.1082 or 435590.12.peg.411 or 435590.12.peg.1072

47. 7-methyl-3-hydroxy-octanoyl-ACP hydro-lyase
   7-methyl-3-hydroxy-octanoyl-ACP -> H2O + 7-methyl-trans-oct-2-enoyl-ACP  (cytosol)
   Genes: 435590.12.peg.102

48. 7-methyl-trans-oct-2-enoyl-ACPNAD+ oxidoreductase (A-specific)
   H+ + 7-methyl-trans-oct-2-enoyl-ACP + NADH -> 7-methyl-octanoyl-ACP + NAD+  (cytosol)
   Genes: 435590.12.peg.2124

49. 7-methyl-octanoyl-ACPmalonyl-[acyl-carrier-protein] C-acyltransferase (decarboxylating)
   H+ + Malonyl-[acyl-carrier protein] + 7-methyl-octanoyl-ACP -> acyl carrier protein + 9-methyl-3-oxo-decanoyl-ACP + CO2  (cytosol)
   Genes: 435590.12.peg.484 and (435590.12.peg.1081 or 435590.12.peg.1113 or 435590.12.peg.1079)

50. 9-methyl-3-oxo-decanoyl-ACPNADP+ oxidoreductase
   H+ + NADPH + 9-methyl-3-oxo-decanoyl-ACP <-> NADP+ + 9-methyl-3-hydroxy-decanoyl-ACP  (cytosol)
   Genes: 435590.12.peg.1082 or 435590.12.peg.411 or 435590.12.peg.1072

51. 9-methyl-3-hydroxy-decanoyl-ACP hydro-lyase
   9-methyl-3-hydroxy-decanoyl-ACP -> H2O + 9-methyl-trans-dec-2-enoyl-ACP  (cytosol)
   Genes: 435590.12.peg.102

52. 9-methyl-trans-dec-2-enoyl-ACPNAD+ oxidoreductase (A-specific)
   H+ + 9-methyl-trans-dec-2-enoyl-ACP + NADH -> 9-methyl-decanoyl-ACP + NAD+  (cytosol)
   Genes: 435590.12.peg.2124

53. 9-methyl-decanoyl-ACPmalonyl-[acyl-carrier-protein] C-acyltransferase (decarboxylating)
   H+ + Malonyl-[acyl-carrier protein] + 9-methyl-decanoyl-ACP -> acyl carrier protein + 11-methyl-3-oxo-dodecanoyl-ACP + CO2  (cytosol)
   Genes: 435590.12.peg.484 and (435590.12.peg.1081 or 435590.12.peg.1113 or 435590.12.peg.1079)

54. 11-methyl-3-oxo-dodecanoyl-ACPNADP+ oxidoreductase
   H+ + NADPH + 11-methyl-3-oxo-dodecanoyl-ACP <-> NADP+ + 11-methyl-3-hydroxy-dodecanoyl-ACP  (cytosol)
   Genes: 435590.12.peg.1082 or 435590.12.peg.411 or 435590.12.peg.1072

55. 11-methyl-3-hydroxy-dodecanoyl-ACP hydro-lyase
   11-methyl-3-hydroxy-dodecanoyl-ACP -> H2O + 11-methyl-trans-dodec-2-enoyl-ACP  (cytosol)
   Genes: 435590.12.peg.102

56. 11-methyl-trans-dodec-2-enoyl-ACPNAD+ oxidoreductase (A-specific)
   H+ + 11-methyl-trans-dodec-2-enoyl-ACP + NADH -> 11-methyl-dodecanoyl-ACP + NAD+  (cytosol)
   Genes: 435590.12.peg.2124

57. 11-methyl-dodecanoyl-ACPmalonyl-[acyl-carrier-protein] C-acyltransferase (decarboxylating)
   H+ + Malonyl-[acyl-carrier protein] + 11-methyl-dodecanoyl-ACP -> acyl carrier protein + 13-methyl-3-oxo-tetra-decanoyl-ACP + CO2  (cytosol)
   Genes: 435590.12.peg.484 and (435590.12.peg.1081 or 435590.12.peg.1113 or 435590.12.peg.1079)

58. 13-methyl-3-oxo-tetra-decanoyl-ACPNADP+ oxidoreductase
   H+ + NADPH + 13-methyl-3-oxo-tetra-decanoyl-ACP <-> NADP+ + 13-methyl-3-hydroxy-tetra-decanoyl-ACP  (cytosol)
   Genes: 435590.12.peg.1082 or 435590.12.peg.411 or 435590.12.peg.1072

59. 13-methyl-3-hydroxy-tetra-decanoyl-ACP hydro-lyase
   13-methyl-3-hydroxy-tetra-decanoyl-ACP -> H2O + 13-methyl-trans-tetra-dec-2-enoyl-ACP  (cytosol)
   Genes: 435590.12.peg.102

60. 13-methyl-trans-tetra-dec-2-enoyl-ACPNAD+ oxidoreductase (A-specific)
   H+ + 13-methyl-trans-tetra-dec-2-enoyl-ACP + NADH -> 13-methyl-tetra-decanoyl-ACP + NAD+  (cytosol)
   Genes: 435590.12.peg.2124

61. 13-methyl-tetra-decanoyl-ACPmalonyl-[acyl-carrier-protein] C-acyltransferase (decarboxylating)
   H+ + Malonyl-[acyl-carrier protein] + 13-methyl-tetra-decanoyl-ACP -> acyl carrier protein + 15-methyl-3-oxo-hexa-decanoyl-ACP + CO2  (cytosol)
   Genes: 435590.12.peg.484 and (435590.12.peg.1081 or 435590.12.peg.1113 or 435590.12.peg.1079)

62. 15-methyl-3-oxo-hexa-decanoyl-ACPNADP+ oxidoreductase
   H+ + NADPH + 15-methyl-3-oxo-hexa-decanoyl-ACP <-> NADP+ + 15-methyl-3-hydroxy-hexa-decanoyl-ACP  (cytosol)
   Genes: 435590.12.peg.1082 or 435590.12.peg.411 or 435590.12.peg.1072

63. 15-methyl-3-hydroxy-hexa-decanoyl-ACP hydro-lyase
   15-methyl-3-hydroxy-hexa-decanoyl-ACP -> H2O + 15-methyl-trans-hexa-dec-2-enoyl-ACP  (cytosol)
   Genes: 435590.12.peg.102

64. 15-methyl-trans-hexa-dec-2-enoyl-ACPNAD+ oxidoreductase (A-specific)
   H+ + 15-methyl-trans-hexa-dec-2-enoyl-ACP + NADH -> NAD+ + 15-methyl-hexa-decanoyl-ACP  (cytosol)
   Genes: 435590.12.peg.2124

65. 4-methyl-3-oxo-hexanoyl-ACPmalonyl-[acyl-carrier-protein] C-acyltransferase (decarboxylating)
   H+ + 2-methylbutanoyl-ACP,2-methylbutyryl-ACP + Malonyl-[acyl-carrier protein] -> acyl carrier protein + 4-methyl-3-oxo-hexanoyl-ACP + CO2  (cytosol)
   Genes: 435590.12.peg.484 and (435590.12.peg.1081 or 435590.12.peg.1113 or 435590.12.peg.1079)

66. 4-methyl-3-oxo-hexanoyl-ACPNADP+ oxidoreductase
   H+ + NADPH + 4-methyl-3-oxo-hexanoyl-ACP <-> NADP+ + 4-methyl-3-hydroxy-hexanoyl-ACP  (cytosol)
   Genes: 435590.12.peg.1082 or 435590.12.peg.411 or 435590.12.peg.1072

67. 4-methyl-3-hydroxy-hexanoyl-ACP hydro-lyase
   4-methyl-3-hydroxy-hexanoyl-ACP -> H2O + 4-methyl-trans-hex-2-enoyl-ACP  (cytosol)
   Genes: 435590.12.peg.102

68. 4-methyl-trans-hex-2-enoyl-ACPNAD+ oxidoreductase (A-specific)
   H+ + 4-methyl-trans-hex-2-enoyl-ACP + NADH -> 4-methyl-hexanoyl-ACP + NAD+  (cytosol)
   Genes: 435590.12.peg.2124

69. 4-methyl-hexanoyl-ACPmalonyl-[acyl-carrier-protein] C-acyltransferase (decarboxylating)
   H+ + Malonyl-[acyl-carrier protein] + 4-methyl-hexanoyl-ACP -> acyl carrier protein + 6-methyl-3-oxo-octanoyl-ACP + CO2  (cytosol)
   Genes: 435590.12.peg.484 and (435590.12.peg.1081 or 435590.12.peg.1113 or 435590.12.peg.1079)

70. 6-methyl-3-oxo-octanoyl-ACPNADP+ oxidoreductase
   H+ + NADPH + 6-methyl-3-oxo-octanoyl-ACP <-> NADP+ + 6-methyl-3-hydroxy-octanoyl-ACP  (cytosol)
   Genes: 435590.12.peg.1082 or 435590.12.peg.411 or 435590.12.peg.1072

71. 6-methyl-3-hydroxy-octanoyl-ACP hydro-lyase
   6-methyl-3-hydroxy-octanoyl-ACP -> H2O + 6-methyl-trans-oct-2-enoyl-ACP  (cytosol)
   Genes: 435590.12.peg.102

72. 6-methyl-trans-oct-2-enoyl-ACPNAD+ oxidoreductase (A-specific)
   H+ + 6-methyl-trans-oct-2-enoyl-ACP + NADH -> 6-methyl-octanoyl-ACP + NAD+  (cytosol)
   Genes: 435590.12.peg.2124

73. 6-methyl-octanoyl-ACPmalonyl-[acyl-carrier-protein] C-acyltransferase (decarboxylating)
   H+ + Malonyl-[acyl-carrier protein] + 6-methyl-octanoyl-ACP -> acyl carrier protein + 8-methyl-3-oxo-decanoyl-ACP + CO2  (cytosol)
   Genes: 435590.12.peg.484 and (435590.12.peg.1081 or 435590.12.peg.1113 or 435590.12.peg.1079)

74. 8-methyl-3-oxo-decanoyl-ACPNADP+ oxidoreductase
   H+ + NADPH + 8-methyl-3-oxo-decanoyl-ACP <-> NADP+ + 8-methyl-3-hydroxy-decanoyl-ACP  (cytosol)
   Genes: 435590.12.peg.1082 or 435590.12.peg.411 or 435590.12.peg.1072

75. 8-methyl-3-hydroxy-decanoyl-ACP hydro-lyase
   8-methyl-3-hydroxy-decanoyl-ACP -> H2O + 8-methyl-trans-dec-2-enoyl-ACP  (cytosol)
   Genes: 435590.12.peg.102

76. 8-methyl-trans-dec-2-enoyl-ACPNAD+ oxidoreductase (A-specific)
   H+ + 8-methyl-trans-dec-2-enoyl-ACP + NADH -> 8-methyl-decanoyl-ACP + NAD+  (cytosol)
   Genes: 435590.12.peg.2124

77. 8-methyl-decanoyl-ACPmalonyl-[acyl-carrier-protein] C-acyltransferase (decarboxylating)
   H+ + Malonyl-[acyl-carrier protein] + 8-methyl-decanoyl-ACP -> acyl carrier protein + 10-methyl-3-oxo-dodecanoyl-ACP + CO2  (cytosol)
   Genes: 435590.12.peg.484 and (435590.12.peg.1081 or 435590.12.peg.1113 or 435590.12.peg.1079)

78. 10-methyl-3-oxo-dodecanoyl-ACPNADP+ oxidoreductase
   H+ + NADPH + 10-methyl-3-oxo-dodecanoyl-ACP <-> NADP+ + 10-methyl-3-hydroxy-dodecanoyl-ACP  (cytosol)
   Genes: 435590.12.peg.1082 or 435590.12.peg.411 or 435590.12.peg.1072

79. 10-methyl-3-hydroxy-dodecanoyl-ACP hydro-lyase
   10-methyl-3-hydroxy-dodecanoyl-ACP -> H2O + 10-methyl-trans-dodec-2-enoyl-ACP  (cytosol)
   Genes: 435590.12.peg.102

80. 10-methyl-trans-dodec-2-enoyl-ACPNAD+ oxidoreductase (A-specific)
   H+ + 10-methyl-trans-dodec-2-enoyl-ACP + NADH -> 10-methyl-dodecanoyl-ACP + NAD+  (cytosol)
   Genes: 435590.12.peg.2124

81. 10-methyl-dodecanoyl-ACPmalonyl-[acyl-carrier-protein] C-acyltransferase (decarboxylating)
   H+ + Malonyl-[acyl-carrier protein] + 10-methyl-dodecanoyl-ACP -> acyl carrier protein + 12-methyl-3-oxo-tetra-decanoyl-ACP + CO2  (cytosol)
   Genes: 435590.12.peg.484 and (435590.12.peg.1081 or 435590.12.peg.1113 or 435590.12.peg.1079)

82. 12-methyl-3-oxo-tetra-decanoyl-ACPNADP+ oxidoreductase
   H+ + NADPH + 12-methyl-3-oxo-tetra-decanoyl-ACP <-> NADP+ + 12-methyl-3-hydroxy-tetra-decanoyl-ACP  (cytosol)
   Genes: 435590.12.peg.1082 or 435590.12.peg.411 or 435590.12.peg.1072

83. 12-methyl-3-hydroxy-tetra-decanoyl-ACP hydro-lyase
   12-methyl-3-hydroxy-tetra-decanoyl-ACP -> H2O + 12-methyl-trans-tetra-dec-2-enoyl-ACP  (cytosol)
   Genes: 435590.12.peg.102

84. 12-methyl-trans-tetra-dec-2-enoyl-ACPNAD+ oxidoreductase (A-specific)
   H+ + 12-methyl-trans-tetra-dec-2-enoyl-ACP + NADH -> 12-methyl-tetra-decanoyl-ACP + NAD+  (cytosol)
   Genes: 435590.12.peg.2124

85. 12-methyl-tetra-decanoyl-ACPmalonyl-[acyl-carrier-protein] C-acyltransferase (decarboxylating)
   H+ + Malonyl-[acyl-carrier protein] + 12-methyl-tetra-decanoyl-ACP -> acyl carrier protein + 14-methyl-3-oxo-hexa-decanoyl-ACP + CO2  (cytosol)
   Genes: 435590.12.peg.484 and (435590.12.peg.1081 or 435590.12.peg.1113 or 435590.12.peg.1079)

86. 14-methyl-3-oxo-hexa-decanoyl-ACPNADP+ oxidoreductase
   H+ + NADPH + 14-methyl-3-oxo-hexa-decanoyl-ACP <-> NADP+ + 14-methyl-3-hydroxy-hexa-decanoyl-ACP  (cytosol)
   Genes: 435590.12.peg.1082 or 435590.12.peg.411 or 435590.12.peg.1072

87. 14-methyl-3-hydroxy-hexa-decanoyl-ACP hydro-lyase
   14-methyl-3-hydroxy-hexa-decanoyl-ACP -> H2O + 14-methyl-trans-hexa-dec-2-enoyl-ACP  (cytosol)
   Genes: 435590.12.peg.102

88. 14-methyl-trans-hexa-dec-2-enoyl-ACPNAD+ oxidoreductase (A-specific)
   H+ + 14-methyl-trans-hexa-dec-2-enoyl-ACP + NADH -> NAD+ + 14-methyl-hexa-decanoyl-ACP  (cytosol)
   Genes: 435590.12.peg.2124

89. beta-ketoacyl-ACP synthase, EC 2.3.1.-, 2.3.1.179, 2.3.1.180
   H+ + Malonyl-[acyl-carrier protein] + Acetyl-ACP -> acyl carrier protein + Acetoacetyl-ACP + CO2  (cytosol)
   Genes: (435590.12.peg.484 and (435590.12.peg.1081 or 435590.12.peg.1113 or 435590.12.peg.1079)) or 435590.12.peg.1073

90. 3-oxoacyl-[acyl-carrier-protein] reductase (n-C4:0), EC 1.1.1.100
   H+ + NADPH + Acetoacetyl-ACP <-> NADP+ + (3R)-3-Hydroxyacyl-[acyl-carrier protein]  (cytosol)
   Genes: 435590.12.peg.1082 or 435590.12.peg.411 or 435590.12.peg.1072

91. 3-hydroxyacyl-[acyl-carrier-protein] dehydratase (n-C4:0), EC 4.2.1.58
   (3R)-3-Hydroxyacyl-[acyl-carrier protein] -> H2O + But-2-enoyl-[acyl-carrier protein]  (cytosol)
   Genes: 435590.12.peg.102

92. enoyl-[acyl-carrier-protein] reductase (NADH) (n-C4:0), EC 2.3.1.-
   H+ + But-2-enoyl-[acyl-carrier protein] + NADH -> Butyryl-ACP (n-C4:0ACP) + NAD+  (cytosol)
   Genes: 435590.12.peg.2124

93. 3-oxoacyl-[acyl-carrier-protein] synthase (n-C6:0), EC 2.3.1.86
   H+ + Malonyl-[acyl-carrier protein] + Butyryl-ACP (n-C4:0ACP) -> acyl carrier protein + 3-Oxohexanoyl-[acyl-carrier protein] + CO2  (cytosol)
   Genes: (435590.12.peg.484 and (435590.12.peg.1081 or 435590.12.peg.1113 or 435590.12.peg.1079)) or 435590.12.peg.1073

94. 3-oxoacyl-[acyl-carrier-protein] reductase (n-C6:0), EC 1.1.1.100, 2.3.1.-, 2.3.1.85
   H+ + NADPH + 3-Oxohexanoyl-[acyl-carrier protein] <-> NADP+ + (R)-3-Hydroxyhexanoyl-[acyl-carrier protein]  (cytosol)
   Genes: 435590.12.peg.1082 or 435590.12.peg.411 or 435590.12.peg.1072

95. 3-hydroxyacyl-[acyl-carrier-protein] dehydratase (n-C6:0), EC 2.3.1.-, 2.3.1.85, 2.3.1.86
   (R)-3-Hydroxyhexanoyl-[acyl-carrier protein] -> H2O + trans-Hex-2-enoyl-[acyl-carrier protein]  (cytosol)
   Genes: 435590.12.peg.102

96. enoyl-[acyl-carrier-protein] reductase (NADH) (n-C6:0), EC 2.3.1.-
   H+ + trans-Hex-2-enoyl-[acyl-carrier protein] + NADH -> Hexanoyl-ACP (n-C6:0ACP) + NAD+  (cytosol)
   Genes: 435590.12.peg.2124

97. 3-oxoacyl-[acyl-carrier-protein] synthase (n-C8:0), EC 2.3.1.86
   H+ + Malonyl-[acyl-carrier protein] + Hexanoyl-ACP (n-C6:0ACP) -> acyl carrier protein + 3-Oxooctanoyl-[acyl-carrier protein] + CO2  (cytosol)
   Genes: (435590.12.peg.484 and (435590.12.peg.1081 or 435590.12.peg.1113 or 435590.12.peg.1079)) or 435590.12.peg.1073

98. 3-oxoacyl-[acyl-carrier-protein] reductase (n-C8:0), EC 1.1.1.100, 2.3.1.-, 2.3.1.85
   H+ + NADPH + 3-Oxooctanoyl-[acyl-carrier protein] <-> NADP+ + (R)-3-Hydroxyoctanoyl-[acyl-carrier protein]  (cytosol)
   Genes: 435590.12.peg.1082 or 435590.12.peg.411 or 435590.12.peg.1072

99. 3-hydroxyacyl-[acyl-carrier-protein] dehydratase (n-C8:0), EC 2.3.1.-, 2.3.1.85, 2.3.1.86
   (R)-3-Hydroxyoctanoyl-[acyl-carrier protein] -> H2O + trans-Oct-2-enoyl-[acyl-carrier protein]  (cytosol)
   Genes: 435590.12.peg.102

100. enoyl-[acyl-carrier-protein] reductase (NADH) (n-C8:0), EC 2.3.1.-
   H+ + trans-Oct-2-enoyl-[acyl-carrier protein] + NADH -> Octanoyl-ACP (n-C8:0ACP) + NAD+  (cytosol)
   Genes: 435590.12.peg.2124

101. 3-oxoacyl-[acyl-carrier-protein] synthase (n-C10:0), EC 2.3.1.86
   H+ + Malonyl-[acyl-carrier protein] + Octanoyl-ACP (n-C8:0ACP) -> acyl carrier protein + 3-Oxodecanoyl-[acyl-carrier protein] + CO2  (cytosol)
   Genes: (435590.12.peg.484 and (435590.12.peg.1081 or 435590.12.peg.1113 or 435590.12.peg.1079)) or 435590.12.peg.1073

102. 3-oxoacyl-[acyl-carrier-protein] reductase (n-C10:0), EC 1.1.1.100, 2.3.1.-, 2.3.1.85
   H+ + NADPH + 3-Oxodecanoyl-[acyl-carrier protein] <-> NADP+ + (R)-3-Hydroxydecanoyl-[acyl-carrier protein]  (cytosol)
   Genes: 435590.12.peg.1082 or 435590.12.peg.411 or 435590.12.peg.1072

103. 3-hydroxyacyl-[acyl-carrier-protein] dehydratase (n-C10:0), EC 2.3.1.-, 2.3.1.85, 2.3.1.86
   (R)-3-Hydroxydecanoyl-[acyl-carrier protein] -> H2O + trans-Dec-2-enoyl-[acyl-carrier protein]  (cytosol)
   Genes: 435590.12.peg.102

104. enoyl-[acyl-carrier-protein] reductase (NADH) (n-C10:0), EC 2.3.1.-
   H+ + trans-Dec-2-enoyl-[acyl-carrier protein] + NADH -> Decanoyl-ACP (n-C10:0ACP) + NAD+  (cytosol)
   Genes: 435590.12.peg.2124

105. 3-oxoacyl-[acyl-carrier-protein] synthase (n-C12:0), EC 2.3.1.86
   H+ + Malonyl-[acyl-carrier protein] + Decanoyl-ACP (n-C10:0ACP) -> acyl carrier protein + 3-Oxododecanoyl-[acyl-carrier protein] + CO2  (cytosol)
   Genes: (435590.12.peg.484 and (435590.12.peg.1081 or 435590.12.peg.1113 or 435590.12.peg.1079)) or 435590.12.peg.1073

106. 3-oxoacyl-[acyl-carrier-protein] reductase (n-C12:0), EC 1.1.1.100, 2.3.1.-, 2.3.1.85
   H+ + NADPH + 3-Oxododecanoyl-[acyl-carrier protein] <-> NADP+ + (R)-3-Hydroxydodecanoyl-[acyl-carrier protein]  (cytosol)
   Genes: 435590.12.peg.1082 or 435590.12.peg.411 or 435590.12.peg.1072

107. 3-hydroxyacyl-[acyl-carrier-protein] dehydratase (n-C12:0), EC 2.3.1.-, 2.3.1.85, 2.3.1.86
   (R)-3-Hydroxydodecanoyl-[acyl-carrier protein] -> H2O + trans-Dodec-2-enoyl-[acyl-carrier protein]  (cytosol)
   Genes: 435590.12.peg.102

108. enoyl-[acyl-carrier-protein] reductase (NADH) (n-C12:0), EC 2.3.1.-
   H+ + trans-Dodec-2-enoyl-[acyl-carrier protein] + NADH -> Dodecanoyl-ACP (n-C12:0ACP) + NAD+  (cytosol)
   Genes: 435590.12.peg.2124

Subsystem: Fatty acid synthesis